One subsystem of 964.22 (emmamglass/ProbioticsAndWomensHealth), a genome-scale metabolic model of Herbaspirillum seropedicae: 12 reactions and 32 genes.
The model file names no subsystems; reactions are grouped by the subsystem or pathway that their identifiers have in BiGG, VMH, KEGG or MetaCyc, so a group may be only a fragment of its pathway.
Identifiers like hse:Hsero_3656 are KEGG genes, often of other species, which seem to stand in for this genome's matching genes.

1. Arylformamidase, EC 3.5.1.9
   N-Formylkynurenine + H2O <-> Formate + L-Kynurenine + H+  (cytosol)
   Genes: hse:Hsero_3656 or hse:Hsero_1114 or lrs:PX52LOC_03170

2. Aryl-formylamine amidohydrolase, EC 3.5.1.9
   5-Hydroxy-N-formylkynurenine + H2O <-> 5-Hydroxykynurenine + Formate + H+  (cytosol)
   Genes: hse:Hsero_3656 or hse:Hsero_1114 or lrs:PX52LOC_03170

3. N-Formylanthranilate amidohydrolase, EC 3.5.1.9
   Formylanthranilate + H2O <-> Anthranilate + Formate + H+  (cytosol)
   Genes: hse:Hsero_3656 or hse:Hsero_1114 or lrs:PX52LOC_03170

4. 2-Aminomuconate Aminohydrolase, EC 3.5.99.5
   o-Aminomuconate + H2O -> NH3 + 4-Oxalocrotonate  (cytosol)
   Genes: alti:ALE3EI_0272 or sufl:FIL70_14010 or plk:CIK06_22400

5. 5-Hydroxyindoleacetaldehyde:NAD+ oxidoreductase, EC 1.2.1.3
   5-Hydroxyindoleacetaldehyde + H2O + NAD <-> 5-Hydroxyindoleacetate + NADH + 2 H+  (cytosol)
   Genes: bxe:Bxe_A0172 or rop:ROP_pROB01-04030 or hse:Hsero_1022 or hse:Hsero_1138 or hse:Hsero_2254 or sld:T261_0279

6. Indole-3-acetaldehyde:NAD+ oxidoreductase, EC 1.2.1.3
   Indoleacetaldehyde + H2O + NAD <-> Indoleacetate + NADH + 2 H+  (cytosol)
   Genes: bxe:Bxe_A0172 or rop:ROP_pROB01-04030 or hse:Hsero_1022 or hse:Hsero_1138 or hse:Hsero_2254 or sld:T261_0279

7. 3-Indoleacetonitrile aminohydrolase, EC 3.5.5.1
   3-Indoleacetonitrile + 2 H2O <-> NH3 + Indoleacetate  (cytosol)
   Genes: dar:Daro_3329

8. Acetyl-CoA:aralkylamine N-acetyltransferase, EC 2.3.1.87
   Serotonin + Acetyl-CoA -> N-Acetylserotonin + CoA + H+  (cytosol)
   Genes: mpl:Mpal_2108 or ssur:ATE40_014685

9. Hydorogen-peroxide:hydrogen-peroxide oxidoreductase, EC 1.11.1.21, 1.11.1.6
   2 3-Hydroxyanthranilate + 4 O2 -> 2 O2- + Cinnavalininate + 2 H2O2 + 2 H+  (cytosol)
   Genes: rsa:RSal33209_0845 or mhor:MSHOH_3412 or hse:Hsero_1242

10. Indole Acetamide Hydrolase, EC 3.5.1.4
   Indole-3-acetamide + H2O -> NH3 + Indoleacetate  (cytosol)
   Genes: hse:Hsero_4375 or vei:Veis_0353 or mvq:MYVA_1393 or pdi:BDI_0038 or hse:Hsero_3005 or hse:Hsero_1342 or hse:Hsero_0933 or hse:Hsero_2630 or hse:Hsero_0569 or msed:E3O41_01320 or lagg:B0E33_10030

11. Indole-3-acetamide hydro-lyase, EC 4.2.1.84
   Indole-3-acetamide <-> H2O + 3-Indoleacetonitrile  (cytosol)
   Genes: hse:Hsero_0931 or hse:Hsero_0932

12. 2-Oxoadipate Dehydrogenase Complex, EC 1.2.4.2, 1.8.1.4, 2.3.1.61
   NAD + CoA + 2-Oxoadipate <-> NADH + CO2 + Glutaryl-CoA  (cytosol)
   Genes: hse:Hsero_2969

Genes: hse:Hsero_3656, hse:Hsero_1114, lrs:PX52LOC_03170, alti:ALE3EI_0272, sufl:FIL70_14010, plk:CIK06_22400, bxe:Bxe_A0172, rop:ROP_pROB01-04030, hse:Hsero_1022, hse:Hsero_1138, hse:Hsero_2254, sld:T261_0279, mpl:Mpal_2108, ssur:ATE40_014685, dar:Daro_3329, rsa:RSal33209_0845, mhor:MSHOH_3412, hse:Hsero_1242, hse:Hsero_4375, vei:Veis_0353, mvq:MYVA_1393, pdi:BDI_0038, hse:Hsero_3005, hse:Hsero_1342, hse:Hsero_0933, hse:Hsero_2630, hse:Hsero_0569, msed:E3O41_01320, lagg:B0E33_10030, hse:Hsero_0931, hse:Hsero_0932, hse:Hsero_2969

Subsystem: Tryptophan metabolism